One subsystem of SRR9220233.asm1 (Gibbons-Lab/2021_microbiome_course_data), a genome-scale metabolic model of an organism or community that the file does not name: 7 reactions and 1 gene.
The model file names no subsystems; reactions are grouped by the subsystem or pathway that their identifiers have in BiGG, VMH, KEGG or MetaCyc, so a group may be only a fragment of its pathway.

1. Levulinate CoA ligase
   4 Oxopentanoate + ATP + CoA → 4 Oxopentanoyl CoA + AMP + Diphosphate  (cytosol)

2. 4 Oxopentanoyl CoA 4 dehydrogenase (NAD)
   4 Oxopentanoyl CoA + H+ + NADH → 4 Hydroxypentanoyl CoA + NAD+  (cytosol)
   Genes: k141_12_188

3. 4 Hydroxypentanoyl CoA kinase
   4 Hydroxypentanoyl CoA + ATP → 4 Phosphooxypentanoyl CoA + ADP + H+  (cytosol)

4. 4 (Phosphooxy pentanoyl CoA mutase
   4 Phosphooxypentanoyl CoA → 3 Pentenoyl CoA + Phosphate  (cytosol)

5. 4 (Phosphooxy pentanoyl CoA mutase
   3 Pentenoyl CoA ⇌ 2 Pentenoyl CoA  (cytosol)

6. 4 (Phosphooxy pentanoyl CoA mutase
   2 Pentenoyl CoA + H2O → 3-Hydroxypentoyl-CoA  (cytosol)

7. 4 Oxopentanoyl CoA 4 dehydrogenase (NADP)
   4 Oxopentanoyl CoA + H+ + NADPH → 4 Hydroxypentanoyl CoA + NADP+  (cytosol)
   Genes: k141_12_188

Subsystem: Alternate Carbon, Levulinate Metabolism